ec042 (PaulineGHG/aucomana): starch biosynthesis
Organism: an organism or community that the file does not name
6 reactions and 6 genes.

1. glucose-1-phosphate adenylyltransferase
   H+ + ATP + α-D-glucopyranose 1-phosphate => ADP-α-D-glucose + diphosphate  (cytosol)
   Genes: (EC042_3697) or (EC042_2031)

2. glycogen synthase
   ADP-α-D-glucose + a (1→4)-α-D-glucan <=> ADP + a (1→4)-α-D-glucan  (cytosol)
   Genes: EC042_3696

3. 1,4-alpha-glucan branching enzyme
   a (1→4)-α-D-glucan => a (1,6)-α-D-glucosyl-(1,4)-α-glucan  (cytosol)
   Genes: EC042_3699

4. phosphoglucomutase
   α-D-glucopyranose 1-phosphate <=> D-glucopyranose 6-phosphate  (cytosol)
   Genes: EC042_0716

5. glucose-6-phosphate isomerase
   D-glucopyranose 6-phosphate <=> β-D-fructofuranose 6-phosphate  (cytosol)
   Genes: EC042_4395

6. 1,4-alpha-glucan branching enzyme
   α-amylose => amylopectin  (cytosol)
   Genes: EC042_3699

Genes: EC042_3697, EC042_2031, EC042_3696, EC042_4395, EC042_0716, EC042_3699